Biosynthesis of various plant secondary metabolites - Brevundimonas sp. LM2
KEGG pathway brl00999
Organism: Brevundimonas sp. LM2 (Prokaryotes > Bacteria > Alphaproteobacteria > Brevundimonas)
Genes are placed on KEGG's reference pathway by orthology. The organism may not use every step.
Class: Metabolism > Biosynthesis of other secondary metabolites

## Reactions
L-Methionine => S-Adenosyl-L-methionine. Orthophosphate + Diphosphate + S-Adenosyl-L-methionine <=> ATP + L-Methionine + H2O (R00177, EC 2.5.1.6). Catalysed by S-adenosylmethionine synthetase: BZG35_01595.
cis-beta-D-Glucosyl-2-hydroxycinnamate => cis-2-Hydroxycinnamate. cis-beta-D-Glucosyl-2-hydroxycinnamate + H2O <=> cis-2-Hydroxycinnamate + D-Glucose (R04998, EC 3.2.1.21). Catalysed by beta-glucosidase: BZG35_07225, BZG35_07315, BZG35_05205, BZG35_09825, BZG35_15620.
3-Dehydroshikimate => 3,5-Dehydroshikimate. 3-Dehydroshikimate + NADP+ <=> 3,5-Dehydroshikimate + NADPH + H+ (R12885, EC 1.1.1.25). Catalysed by shikimate dehydrogenase: BZG35_01420.
